One subsystem of Acidaminococcus fermentans DSM 20731 (cgj-tang/MAMBO_MCMC_run), a genome-scale metabolic model of Acidaminococcus fermentans DSM 20731: 3 reactions and 4 genes.
The model file names no subsystems; reactions are grouped by the subsystem or pathway that their identifiers have in BiGG, VMH, KEGG or MetaCyc, so a group may be only a fragment of its pathway.

reaction | equation | compartment | EC | gene rule | PMID
dCTP aminohydrolase (dUMP-forming) | dCTP + 2 H2O → dUMP + Ammonium + Diphosphate | cytosol | - | g.2555.peg.1811 | -
dihydropyrimidinase (5,6-dihydrouracil) | 5,6-dihydrouracil + H2O → N-carbamoyl-beta-alaninate + H+ | cytosol | 3.5.2.2 | g.2555.peg.619 or g.2555.peg.108 or g.2555.peg.1639 | -
dihydropyrimidinase (dihydrothymine) | 5,6-dihydrothymine + H2O → 3-Ureidoisobutyrate + H+ | cytosol | 3.5.2.2 | g.2555.peg.1639 or g.2555.peg.619 or g.2555.peg.108 | -

Genes: g.2555.peg.1811, g.2555.peg.619, g.2555.peg.108, g.2555.peg.1639

Subsystem: Pyrimidine catabolism